AGORA2 Escherichia coli KTE105: Vitamin B12 metabolism
Organism: Escherichia coli KTE105
22 reactions and 18 genes.

reaction | equation | compartment | EC | gene rule | PMID
ADCOBASr: adenosylcobinamide amidohydrolase | adenosyl-cobyric acid + 1-Aminopropan-2-ol <=> Adenosyl cobinamide + H2O | cytosol | 3.5.1.90 | WP_001307158.1 | -
ADOCBIK: Adenosyl cobinamide kinase | Adenosyl cobinamide + ATP => Adenosyl cobinamide phosphate + ADP + H+ | cytosol | 2.7.1.156 | WI7_RS12945 or (WI7_RS22450 or WP_000951845.1) | -
ACBIPGT: Adenosyl cobinamide phosphate guanyltransferase | Adenosyl cobinamide phosphate + GTP + H+ => Adenosine-GDP-cobinamide + Diphosphate | cytosol | 2.7.1.156 | 1169373.3.2097_35.peg | -
ADOCBLS: Adenosylcobalamin 5-phosphate synthase | Adenosine-GDP-cobinamide + N1-(alpha-D-ribosyl)-5,6-dimethylbenzimidazole => Adenosylcobalamin + GMP + H+ | cytosol | 3.1.3.73 | 1169373.3.2096_37.peg | -
CBLAT: cob(I)alamin adenosyltransferase | ATP + Cob(I)alamin + H+ <=> Adenosylcobalamin + triphosphate(5-) | cytosol | 2.5.1.17 | - | -
CBIAT: Cobinamide adenyltransferase | ATP + Cobinamide + H+ <=> Adenosyl cobinamide + triphosphate(5-) | cytosol | 2.5.1.17 | WI7_RS16600 or WI7_RS19275 | -
ADOCBIK2: Adenosyl cobinamide kinase (GTP) | Adenosyl cobinamide + GTP => Adenosyl cobinamide phosphate + GDP + H+ | cytosol | 2.7.1.156 | WI7_RS12945 or (WI7_RS22450 or WP_000951845.1) | -
ADCPS1: adenosylcobinamide-phosphate synthase | adenosyl-cobyric acid + 1-Aminopropan-2-ol + ATP => Adenosyl cobinamide + ADP + H+ + phosphate | cytosol | 6.3.1.10 | 1169373.3.1154.peg | -
ADCPS2: adenosylcobinamide-phosphate synthase | adenosyl-cobyric acid + D-1-Aminopropan-2-ol O-phosphate + ATP => Adenosyl cobinamide phosphate + ADP + H+ + phosphate | cytosol | 6.3.1.10 | 1169373.3.1154.peg | -
CBL2D: NADH cobIIalamin oxidoreductase | 2 Cob(I)alamin + H+ + NAD+ <=> 2 Cob(II)alamin + NADH | cytosol | 1.16.1.4 | WI7_RS12850 | -
CPC4MT: precorrin-4 C11-methyltransferase | S-Adenosyl-L-methionine + cobalt-precorrin 4 => S-Adenosyl-L-homocysteine + cobalt-precorrin 5 + H+ | cytosol | 2.1.1.133 | - | -
P1CM: S adenosyl L methionine precorrin 1 C methyltransferase | S-Adenosyl-L-methionine + Precorrin 1 <=> S-Adenosyl-L-homocysteine + dihydrosirohydrochlorin | cytosol | - | WI7_RS05980 | -
UPP3MT3: S adenosyl L methionine uroporphyrinogen III C methyltransferase | S-Adenosyl-L-methionine + Uroporphyrinogen III <=> S-Adenosyl-L-homocysteine + H+ + Precorrin 1 | cytosol | - | WI7_RS05980 | -
SHCHD2: sirohydrochlorin dehydrogenase (NAD) | dihydrosirohydrochlorin + NAD+ => H+ + NADH + sirohydrochlorin | cytosol | 1.3.1.76, 2.1.1.107 | 1169373.3.3558_1_2.peg or 1169373.3.3558_1_2.peg | -
SHCHF: sirohydrochlorin ferrochelatase | Fe2+ + sirohydrochlorin => 3 H+ + Siroheme | cytosol | 2.1.1.107, 1.3.1.76, 4.99.1.4 | WI7_RS05980 | -
CPC5MT: precorrin-5 C1-methyltransferase | S-Adenosyl-L-methionine + cobalt-precorrin 5 + H2O => Acetaldehyde + S-Adenosyl-L-homocysteine + cobalt-precorrin 6 + H+ | cytosol | 2.1.1.- | - | -
CPPPGO2: Oxygen Independent coproporphyrinogen-III oxidase | 2 S-Adenosyl-L-methionine + Coproporphyrinogen III => 2 CO2 + 2 5-Deoxyadenosine + 2 L-methionine + Protoporphyrinogen IX | cytosol | 1.3.99.22 | WI7_RS03265 | -
PPPGO3: protoporphyrinogen oxidase (anaerobic) | 3 Fumarate + Protoporphyrinogen IX => Protoporphyrin + 3 Succinate | cytosol | 1.3.3.4 | WI7_RS03330 | -
CYRDAR: cob(II)yrinic acid a,c-diamide reductase | 2 Cob(II)yrinate a,c diamide + NADH => 2 Cob(I)yrinate a,c diamide + H+ + NAD+ | cytosol | 1.16.8.1 | - | -
CYRDAAT: cob(I)yrinic acid a,c-diamide adenosyltransferase | ATP + Cob(I)yrinate a,c diamide + H+ => Adenosyl cobyrinate diamide + triphosphate(5-) | cytosol | 2.5.1.17 | 1169373.3.1336_29.peg or 1169373.3.2114_30.peg or 1169373.3.772_31.peg | -
LTHRK: L threonine kinase | ATP + L-threonine => ADP + H+ + L-Threonine O-3-phosphate | cytosol | 2.7.1.177 | - | -
RZ5PP: alpha-ribazole 5-phosphate phosphatase | N1-(5-Phospho-alpha-D-ribosyl)-5,6-dimethylbenzimidazole + H2O => phosphate + N1-(alpha-D-ribosyl)-5,6-dimethylbenzimidazole | cytosol | 3.1.3.- | WI7_RS19670 | -